One subsystem of AGORA2 Staphylococcus aureus subsp aureus 3989, a genome-scale metabolic model of Staphylococcus aureus subsp aureus 3989, version 2.01: 9 reactions and 8 genes.

1. 6-phospho-beta-galactosidase, EC 3.2.1.85
   H2O + Lactose 6-phosphate <-> 6-Phospho-D-galactose + D-glucose  (cytosol)

2. 6-phospho-beta-galactosidase, EC 3.2.1.85
   H2O + Lactose 6-phosphate <-> 6-Phospho-D-galactose + beta D-glucose  (cytosol)
   Genes: B706_RS0101520
   MetaNetX MNXR59466

3. galactose-6-phosphate isomerase, EC 5.3.1.26
   6-Phospho-D-galactose <-> D-Tagatose 6-phosphate  (cytosol)
   Genes: B706_RS0101490 or B706_RS0101495
   MetaNetX MNXR55526

4. Galactitol-1-phosphate dehydrogenase, EC 1.1.1.251
   Galactitol 1-phosphate + NAD+ <-> H+ + NADH + D-Tagatose 6-phosphate  (cytosol)
   Genes: B706_RS0105250
   MetaNetX MNXR2713

5. Galactokinase, EC 2.7.1.6
   ATP + D-Galactose -> ADP + D-galactopyranose 1-phosphate + H+  (cytosol)
   MetaNetX MNXR32659

6. UDPglucose-Hexose-1-Phosphate Uridylyltransferase, EC 2.7.7.12
   D-galactopyranose 1-phosphate + UDPglucose <-> D-Glucose 1-phosphate + UDP-D-galactose(2-)  (cytosol)
   KEGG R00955; MetaNetX MNXR105090

7. UTP-Glucose-1-Phosphate Uridylyltransferase, EC 2.7.7.9
   D-Glucose 1-phosphate + H+ + UTP <-> Diphosphate + UDPglucose  (cytosol)
   Genes: B706_RS0108680
   MetaNetX MNXR69105

8. UDPglucose 4-Epimerase, EC 5.1.3.2
   UDPglucose <-> UDP-D-galactose(2-)  (cytosol)
   Genes: B706_RS0106865 or B706_RS0104820
   KEGG R00291; MetaNetX MNXR105057

9. Tagatose-bisphosphate aldolase, EC 4.1.2.40
   D-Tagatose 1,6-biphosphate <-> Dihydroxyacetone phosphate + Glyceraldehyde 3-phosphate  (cytosol)
   Genes: B706_RS0101505
   MetaNetX MNXR51075

Genes: B706_RS0101520, B706_RS0101490, B706_RS0101495, B706_RS0108680, B706_RS0105250, B706_RS0101505, B706_RS0106865, B706_RS0104820

Subsystem: Galactose metabolism